# Xylene degradation - Paracoccus sp. AK26
KEGG pathway paak00622
Organism: Paracoccus sp. AK26 (Prokaryotes > Bacteria > Alphaproteobacteria > Paracoccus)
Derived from the reference map by orthology, which does not show that the pathway is active here.
Class: Metabolism > Xenobiotics biodegradation and metabolism

Reactions:
4-Methylcatechol => 2-Hydroxy-5-methyl-cis,cis-muconic semialdehyde. 4-Methylcatechol + Oxygen <=> 2-Hydroxy-5-methyl-cis,cis-muconic semialdehyde (R05295, EC 1.13.11.2). Catalysed by catechol 2,3-dioxygenase: FIU66_13070.
2,3-Dihydroxytoluene => 2-Hydroxy-6-keto-2,4-heptadienoate. 2,3-Dihydroxytoluene + Oxygen <=> 2-Hydroxy-6-keto-2,4-heptadienoate (R04089, EC 1.13.11.2). Catalysed by catechol 2,3-dioxygenase: FIU66_13070.
